Cardiolipin Biosynthesis CL(18:0/18:1(9Z)/18:2(9Z,12Z)/18:3(6Z,9Z,12Z)) (SMP0084476, PW085494)

Organism: Caenorhabditis elegans
Category: Metabolic

Steps
1. NADH + Dihydroxyacetone phosphate + Hydrogen Ion => NAD + Glycerol 3-phosphate; catalysed by Glycerol-3-phosphate dehydrogenase [NAD(+)], cytoplasmic (gpdh-2)
2. Stearoyl-CoA + Glycerol 3-phosphate => Coenzyme A + LPA(18:0/0:0); catalysed by Probable glycerol-3-phosphate acyltransferase, mitochondrial (acl-6)
3. LPA(18:0/0:0) + Oleoyl-CoA => Coenzyme A + PA(18:0/18:1(9Z)); catalysed by Putative 1-acyl-sn-glycerol-3-phosphate acyltransferase acl-1 (acl-1)
4. Transport: PA(18:0/18:1(9Z)) [Mitochondrial Outer Membrane] => PA(18:0/18:1(9Z)) [Mitochondrial Inner Membrane]
5. Cytidine triphosphate + PA(18:0/18:1(9Z)) => CDP-DG(18:0/18:1(9Z)) + Pyrophosphate; catalysed by Phosphatidate cytidylyltransferase (cdgs-1); EC 2.7.7.41
6. CDP-DG(18:0/18:1(9Z)) + Glycerol 3-phosphate => Cytidine monophosphate + PGP(18:0/18:1(9Z)); catalysed by CDP-diacylglycerol--glycerol-3-phosphate 3-phosphatidyltransferase (pgs-1); EC 2.7.8.5
7. Water + PGP(18:0/18:1(9Z)) => PG(18:0/18:1(9Z)) + Phosphate; catalysed by Uncharacterized protein (F13D11.3)
8. PG(18:0/18:1(9Z)) + CDP-DG(18:2(9Z,12Z)/18:3(6Z,9Z,12Z)) => Cytidine monophosphate + CL(18:0/18:1(9Z)/18:2(9Z,12Z)/18:3(6Z,9Z,12Z)); catalysed by Probable cardiolipin synthase (CMP-forming) (crls-1)

Linked pathways
Glycolysis via Dihydroxyacetone phosphate

Proteins
Probable glycerol-3-phosphate dehydrogenase 2 (gpdh-2, P34517); Probable cardiolipin synthase (CMP-forming) (crls-1, O01916); Uncharacterized protein (F13D11.3, Q19388); CDP-diacylglycerol--glycerol-3-phosphate 3-phosphatidyltransferase (pgs-1, Q9BL79); Phosphatidate cytidylyltransferase (cdgs-1, P53439); Putative 1-acyl-sn-glycerol-3-phosphate acyltransferase acl-1 (acl-1, Q93841); Probable glycerol-3-phosphate acyltransferase, mitochondrial (acl-6, Q22949)

Metabolites
CDP-DG(18:0/18:1(9Z)); CDP-DG(18:2(9Z,12Z)/18:3(6Z,9Z,12Z)); CL(18:0/18:1(9Z)/18:2(9Z,12Z)/18:3(6Z,9Z,12Z)); Coenzyme A; Cytidine monophosphate; Cytidine triphosphate; Dihydroxyacetone phosphate; Glycerol 3-phosphate; Hydrogen Ion; LPA(18:0/0:0); NAD; NADH; Oleoyl-CoA; PA(18:0/18:1(9Z)); PG(18:0/18:1(9Z)); PGP(18:0/18:1(9Z)); Phosphate; Pyrophosphate; Stearoyl-CoA; Water

Description
Cardiolipin (CL) is an important component of the inner mitochondrial membrane where it constitutes about 20% of the total lipid composition. It is essential for the optimal function of numerous enzymes that are involved in mitochondrial energy metabolism (Wikipedia). Cardiolipin biosynthesis occurs mainly in the mitochondria, but there also exists an alternative synthesis route for CDP-diacylglycerol that takes place in the endoplasmic reticulum. This second route may supplement this pathway. All membrane-localized enzymes are coloured dark green in the image. First, dihydroxyacetone phosphate (or glycerone phosphate) from glycolysis is used by the cytosolic enzyme glycerol-3-phosphate dehydrogenase [NAD(+)] to synthesize sn-glycerol 3-phosphate. Second, the mitochondrial outer membrane enzyme glycerol-3-phosphate acyltransferase esterifies an acyl-group to the sn-1 position of sn-glycerol 3-phosphate to form 1-acyl-sn-glycerol 3-phosphate (lysophosphatidic acid or LPA). Third, the enzyme 1-acyl-sn-glycerol-3-phosphate acyltransferase converts LPA into phosphatidic acid (PA or 1,2-diacyl-sn-glycerol 3-phosphate) by esterifying an acyl-group to the sn-2 position of the glycerol backbone. PA is then transferred to the inner mitochondrial membrane to continue cardiolipin synthesis. Fourth, magnesium-dependent phosphatidate cytidylyltransferase catalyzes the conversion of PA into CDP-diacylglycerol. Fifth, CDP-diacylglycerol--glycerol-3-phosphate 3-phosphatidyltransferase synthesizes phosphatidylglycerophosphate (PGP). Sixth, phosphatidylglycerophosphatase and protein-tyrosine phosphatase dephosphorylates PGP to form phosphatidylglycerol (PG). Last, cardiolipin synthase catalyzes the synthesis of cardiolipin by transferring a phosphatidyl group from a second CDP-diacylglycerol to PG.